O-Antigen nucleotide sugar biosynthesis - Leptolyngbya sp. BL0902
KEGG pathway lepb00541
Organism: Leptolyngbya sp. BL0902 (Prokaryotes > Bacteria > Cyanobacteriota > Leptolyngbya)
Derived from the reference map by orthology, which does not show that the pathway is active here.
Only part of this genome's gene assignments is listed here.
Class: Metabolism > Glycan biosynthesis and metabolism

[Reactions]
D-Glucose 1-phosphate <=> CDP-glucose. CTP + D-Glucose 1-phosphate <=> Diphosphate + CDP-glucose (R00956, EC 2.7.7.33). Catalysed by glucose-1-phosphate cytidylyltransferase: GFS31_37880.
